AAA044O16 (celawson87/reverseEcology): Amino sugar and nucleotide sugar metabolism
Organism: an organism or community that the file does not name
10 reactions and 11 genes.
The model file names no subsystems; reactions are grouped by the subsystem or pathway that their identifiers have in BiGG, VMH, KEGG or MetaCyc, so a group may be only a fragment of its pathway.

1. Acetyl-CoA:D-glucosamine-1-phosphate N-acetyltransferase (rxn03638_c), EC 2.3.1.157
   D-Glucosamine1-phosphate + Acetyl-CoA -> N-Acetyl-D-glucosamine1-phosphate + CoA + H+  (cytosol)
   Genes: AAA044O16_CDS_2195 and AAA044O16_CDS_2195

2. UTP:N-acetyl-alpha-D-glucosamine-1-phosphate uridylyltransferase (rxn00293_c), EC 2.7.7.23
   N-Acetyl-D-glucosamine1-phosphate + UTP <-> UDP-N-acetylglucosamine + PPi  (cytosol)
   Genes: AAA044O16_CDS_2195 and AAA044O16_CDS_2195

3. Phosphoenolpyruvate:UDP-N-acetyl-D-glucosamine (rxn00461_c), EC 2.5.1.7
   UDP-N-acetylglucosamine + Phosphoenolpyruvate <-> Phosphate + H+ + UDP-N-acetylglucosamine enolpyruvate  (cytosol)
   Genes: AAA044O16_CDS_1919

4. UDP-N-acetylmuramate:NADP+ oxidoreductase (rxn02285_c), EC 1.1.1.158, 1.3.1.98
   UDP-MurNAc + NADP <-> NADPH + UDP-N-acetylglucosamine enolpyruvate + H+  (cytosol)
   Genes: AAA044O16_CDS_2410

5. UDP-N-acetyl-D-glucosamine 4-epimerase (rxn00295_c), EC 5.1.3.2, 5.1.3.7
   UDP-N-acetylglucosamine <-> UDP-N-acetyl-D-galactosamine  (cytosol)
   Genes: AAA044O16_CDS_1820 or AAA044O16_CDS_1830

6. D-Glucosamine 1-phosphate 1,6-phosphomutase (rxn01485_c), EC 5.4.2.10
   D-Glucosamine1-phosphate <-> D-Glucosamine phosphate  (cytosol)
   Genes: AAA044O16_CDS_1669

7. D-Glucosamine-6-phosphate ketol-isomerase(deaminating) (rxn00552_c), EC 3.5.99.6
   D-Glucosamine phosphate + H2O -> D-fructose-6-phosphate + NH3  (cytosol)
   Genes: AAA044O16_CDS_1979

8. N-Acetyl-D-glucosamine-6-phosphate amidohydrolase (rxn01484_c), EC 3.5.1.25
   N-Acetyl-D-glucosamine 6-phosphate + H2O <-> D-Glucosamine phosphate + Acetate  (cytosol)
   Genes: AAA044O16_CDS_2429 or AAA044O16_CDS_1990

9. Hexosaminidase (rxn00016_c), EC 3.2.1.52
   Chitobiose + H2O -> 2 N-Acetyl-D-glucosamine  (cytosol)
   Genes: AAA044O16_CDS_2094

10. CDPglucose 4,6-hydro-lyase (rxn01750_c), EC 4.2.1.45
   CDP-glucose -> CDP-4-dehydro-6-deoxy-D-glucose + H2O  (cytosol)
   Genes: AAA044O16_CDS_1721

Genes: AAA044O16_CDS_2195, AAA044O16_CDS_1919, AAA044O16_CDS_1820, AAA044O16_CDS_1830, AAA044O16_CDS_1669, AAA044O16_CDS_1979, AAA044O16_CDS_2094, AAA044O16_CDS_2429, AAA044O16_CDS_1990, AAA044O16_CDS_1721, AAA044O16_CDS_2410